serotonin degradation in Bifidobacterium animalis
Subsystem of YL2 (AGStecher/OMM12-Resource), a genome-scale metabolic model of Bifidobacterium animalis. It holds 59 reactions and 4 genes.

reaction | equation | compartment | EC | gene rule | PMID
rxn00196_c0: 2,5-dioxopentanoate:NADP+ 5-oxidoreductase | H2O + NADP + 2,5-Dioxopentanoate <=> 2 H+ + 2-Oxoglutarate + NADPH | cytosol | 1.2.1.3, 1.1.1.70 | QQQ90558_1 | -
rxn00543_c0: Ethanol:NAD+ oxidoreductase | NAD + Ethanol <=> H+ + NADH + Acetaldehyde | cytosol | 1.1.1.1 | QQQ90558_1 | -
rxn00506_c0: Acetaldehyde:NAD+ oxidoreductase | H2O + NAD + Acetaldehyde => 2 H+ + NADH + Acetate | cytosol | 1.2.1.3, 1.1.1.70 | QQQ90558_1 | -
rxn00653_c0: 3-aminopropanal:NAD+ oxidoreductase | 2 H+ + NADH + beta-Alanine <=> H2O + NAD + 3-Aminopropanal | cytosol | 1.2.1.3, 1.1.1.70 | QQQ90558_1 | -
rxn00763_c0: Glycerol:NAD+ oxidoreductase | NAD + Glycerol <=> H+ + NADH + D-Glyceraldehyde | cytosol | 1.1.1.1 | QQQ89607_1 or QQQ90282_1 or QQQ90558_1 | -
rxn01286_c0: D-Glyceraldehyde:NAD+ oxidoreductase | H2O + NAD + D-Glyceraldehyde => 2 H+ + NADH + Glycerate | cytosol | 1.2.1.3, 1.1.1.70 | QQQ90558_1 | -
rxn01459_c0: 4-Aminobutyraldehyde:NAD+ oxidoreductase | H2O + NADP + 4-Aminobutanal => 2 H+ + NADPH + GABA | cytosol | 1.2.1.3, 1.1.1.70 | QQQ90558_1 | -
rxn01530_c0: Retinol:NAD+ oxidoreductase | NAD + Retinol <=> H+ + NADH + Retinal | cytosol | 1.1.1.1 | QQQ90558_1 | -
rxn01564_c0: Tryptamine:oxygen oxidoreductase(deaminating)(flavin-containing) | H2O + O2 + Tryptamine => NH3 + H2O2 + Indoleacetaldehyde | cytosol | 1.4.3.4, 1.4.3.9 | QQQ90885_1 | -
rxn01937_c0: Indole-3-acetaldehyde:NAD+ oxidoreductase | H2O + NAD + Indoleacetaldehyde <=> 2 H+ + NADH + Indoleacetate | cytosol | 1.2.1.3, 1.1.1.70 | QQQ90558_1 | -
rxn01710_c0: Propane-1,3-diol:NAD+ 1-oxidoreductase | H+ + NADH + Propanal <=> NAD + Optal | cytosol | 1.1.1.1 | QQQ90558_1 | -
rxn01715_c0: Tyramine:oxygen oxidoreductase(deaminating)(flavin-containing) | H2O + O2 + Tyramine => NH3 + H2O2 + 4-Hydroxyphenylacetaldehyde | cytosol | 1.4.3.4, 1.4.3.9 | QQQ90885_1 | -
rxn02996_c0: 4-Hydroxyphenylethanol:NAD+ oxidoreductase | NAD + Tyrosol <=> H+ + NADH + 4-Hydroxyphenylacetaldehyde | cytosol | 1.1.1.1 | QQQ90558_1 | -
rxn01833_c0: Aminoacetone:oxygen oxidoreductase(deaminating)(flavin-containing) | H2O + O2 + Aminoacetone => NH3 + H2O2 + 2-Oxopropanal | cytosol | 1.4.3.4, 1.4.3.9 | QQQ90885_1 | -
rxn38862_c0: ALDEHYDE DEHYDROGENASE | H2O + NAD + 2-Oxopropanal => Pyruvate + 2 H+ + NADH | cytosol | 1.2.1.3, 1.1.1.70 | QQQ90558_1 | -
rxn01836_c0: 4-[(1R)-2-Amino-1-hydroxyethyl]-1,2-benzenediol:oxygen oxidoreductase(deaminating)(flavin-containing) | H2O + O2 + Arterenol => NH3 + H2O2 + 3,4-Dihydroxymandelaldehyde | cytosol | 1.4.3.4, 1.4.3.9 | QQQ90885_1 | -
rxn03333_c0: 3,4-Dihydroxyphenylethyleneglycol:NAD+ oxidoreductase | NAD + 3,4-Dihydroxyphenylethyleneglycol <=> H+ + NADH + 3,4-Dihydroxymandelaldehyde | cytosol | 1.1.1.1 | QQQ90558_1 | -
rxn03335_c0: 3,4-Dihydroxymandelaldehyde:NAD+ oxidoreductase | H2O + NAD + 3,4-Dihydroxymandelaldehyde <=> 2 H+ + NADH + Dihydroxymandelic acid | cytosol | 1.2.1.3, 1.1.1.70 | QQQ90558_1 | -
rxn01851_c0: 4-aminobutanal:NAD+ 1-oxidoreductase | H2O + NAD + 4-Aminobutanal => 2 H+ + NADH + GABA | cytosol | 1.2.1.3, 1.1.1.70 | QQQ90558_1 | -
rxn01902_c0: Phenylethylalcohol:NAD+ oxidoreductase | NAD + 2-phenylethanol <=> H+ + NADH + alpha-Tolualdehyde | cytosol | 1.1.1.1 | QQQ90558_1 | -
rxn01903_c0: Phenethylamine:oxygen oxidoreductase (deaminating) | H2O + O2 + Phenethylamine => NH3 + H2O2 + alpha-Tolualdehyde | cytosol | 1.4.3.4, 1.4.3.9 | QQQ90885_1 | -
rxn02081_c0: 5-Hydroxytryptamine:oxygen oxidoreductase(deaminating)(flavin-containing) | H2O + O2 + Serotonin => NH3 + H2O2 + 5-Hydroxyindoleacetaldehyde | cytosol | 1.4.3.4, 1.4.3.9 | QQQ90885_1 | -
rxn03354_c0: 5-Hydroxyindoleacetaldehyde:NAD+ oxidoreductase | H2O + NAD + 5-Hydroxyindoleacetaldehyde <=> 2 H+ + NADH + 5-Hydroxyindoleacetate | cytosol | 1.2.1.3, 1.1.1.70 | QQQ90558_1 | -
rxn02087_c0: 4-[(1R)-1-Hydroxy-2-(methylamino)ethyl]-1,2-benzenediol:oxygen oxidoreductase(deaminating)(flavin-containing) | H2O + O2 + L-Adrenaline => H2O2 + Methanamine + 3,4-Dihydroxymandelaldehyde | cytosol | 1.4.3.4, 1.4.3.9 | QQQ90885_1 | -
rxn02106_c0: 2-Propyn-1-al:NAD+ oxidoreductase | H2O + NAD + 2-Propyn-1-al <=> 2 H+ + NADH + Propynoate | cytosol | 1.2.1.3, 1.1.1.70 | QQQ90558_1 | -
rxn02122_c0: D-Glucuronolactone:NAD+ oxidoreductase | 2 H2O + NAD + Glucurone => 3 H+ + NADH + D-Glucarate | cytosol | 1.2.1.3, 1.1.1.70 | QQQ90558_1 | -
rxn02350_c0: 4-Trimethylammoniobutanal:NAD+ 1-oxidoreductase | H2O + NAD + 4-Trimethylammoniobutanal <=> 2 H+ + NADH + gamma-butyrobetaine | cytosol | 1.2.1.3, 1.1.1.70 | QQQ90558_1 | -
rxn02729_c0: (S)-Methylmalonate semialdehyde:NAD+ oxidoreductase | H2O + NAD + 3-Oxo-2-methylpropanoate <=> 2 H+ + NADH + Methylmalonate | cytosol | 1.2.1.3, 1.1.1.70 | QQQ90558_1 | -
rxn02826_c0: N-Acetylputrescine:oxygen oxidoreductase(deaminating)(flavin-containing) | H2O + O2 + N-Acetylputrescine => NH3 + H2O2 + N4-Acetylaminobutanal | cytosol | 1.4.3.4, 1.4.3.9 | QQQ90885_1 | -
rxn03423_c0: N4-Acetylaminobutanal:NAD+ oxidoreductase | H2O + NAD + N4-Acetylaminobutanal <=> 2 H+ + NADH + 4-Acetamidobutanoate | cytosol | 1.2.1.3, 1.1.1.70 | QQQ90558_1 | -
rxn02853_c0: Imidazole acetaldehyde:NAD+ oxidoreductase | H2O + NAD + Imidazole acetaldehyde <=> 2 H+ + NADH + 4-Imidazoleacetate | cytosol | 1.2.1.3, 1.1.1.70 | QQQ90558_1 | -
rxn02993_c0: 4-(2-Aminoethyl)-1,2-benzenediol:oxygen oxidoreductase(deaminating)(flavin-containing) | H2O + O2 + Dopamine => NH3 + H2O2 + Protocatechuatealdehyde | cytosol | 1.4.3.4, 1.4.3.9 | QQQ90885_1 | -
rxn02364_c0: 3,4-Dihydroxyphenylacetaldehyde:NAD+ oxidoreductase | H2O + NAD + Protocatechuatealdehyde <=> 2 H+ + NADH + Homoprotocatechuate | cytosol | 1.2.1.3, 1.1.1.70 | QQQ90558_1 | -
rxn03195_c0: N-Methylhistamine:oxygen oxidoreductase (deaminating) (copper-containing) | H2O + O2 + 3-Methylhistamine => NH3 + H2O2 + Methylimidazoleacetaldehyde | cytosol | 1.4.3.4, 1.4.3.9 | QQQ90885_1 | -
rxn03282_c0: rxn03282 | NAD + 5beta-Cholestane-3alpha,7alpha,26-triol <=> H+ + NADH + 3alpha,7alpha-Dihydroxy-5beta-cholestan-26-al | cytosol | 1.1.1.1 | QQQ90558_1 | -
rxn03106_c0: 3alpha,7alpha-Dihydroxy-5beta-cholestan-26-al:NAD+ oxidoreductase | H2O + NAD + 3alpha,7alpha-Dihydroxy-5beta-cholestan-26-al <=> 2 H+ + NADH + 3alpha,7alpha-Dihydroxy-5beta-cholestanate | cytosol | 1.2.1.3, 1.1.1.70 | QQQ90558_1 | -
rxn03342_c0: 3-Methoxytyramine:oxygen oxidoreductase (deaminating) (copper-containing) | H2O + O2 + 3-Methoxytyramine => NH3 + H2O2 + 3-Methoxy-4-hydroxyphenylacetaldehyde | cytosol | 1.4.3.4, 1.4.3.9 | QQQ90885_1 | -
rxn03345_c0: L-Normetanephrine:oxygen oxidoreductase (deaminating) (copper-containing) | H2O + O2 + L-Normetanephrine => NH3 + H2O2 + 3-Methoxy-4-hydroxyphenylglycolaldehyde | cytosol | 1.4.3.4, 1.4.3.9 | QQQ90885_1 | -
rxn03343_c0: 3-Methoxy-4-hydroxyphenylglycolaldehyde:NAD+ oxidoreductase | H2O + NAD + 3-Methoxy-4-hydroxyphenylglycolaldehyde <=> 2 H+ + NADH + Vanillylmandelic acid | cytosol | 1.2.1.3, 1.1.1.70 | QQQ90558_1 | -
rxn03346_c0: L-Metanephrine:oxygen oxidoreductase (deaminating) (flavin-containing) | H2O + O2 + L-Metanephrine => H2O2 + Methanamine + 3-Methoxy-4-hydroxyphenylglycolaldehyde | cytosol | 1.4.3.4, 1.4.3.9 | QQQ90885_1 | -
rxn03358_c0: 3-Hydroxykynurenamine:oxygen oxidoreductase(deaminating)(flavin-containing) | O2 + 3-Hydroxykynurenamine => NH3 + H2O2 + Quinoline-4,8-diol | cytosol | 1.4.3.4, 1.4.3.9 | QQQ90885_1 | -
rxn03359_c0: 5-Hydroxykynurenamine:oxygen oxidoreductase(deaminating)(flavin-containing) | O2 + 5-Hydroxykynurenamine => NH3 + H2O2 + Quinoline-4,6-diol | cytosol | 1.4.3.4, 1.4.3.9 | QQQ90885_1 | -
rxn03598_c0: Chloroacetaldehyde:NAD+ oxidoreductase | H2O + NAD + 2-Chloroethanal <=> 2 H+ + NADH + Chloroacetic acid | cytosol | 1.2.1.3, 1.1.1.70 | QQQ90558_1 | -
rxn03955_c0: 3-Methylbutanol:NAD(P) oxidoreductase | NAD + Isoamyl alcohol <=> H+ + NADH + 3-Methylbutanal | cytosol | 1.1.1.1 | QQQ90558_1 | -
rxn04234_c0: Aldehyde:NAD+ oxidoreductase | H2O + NAD + Perillaldehyde <=> 2 H+ + NADH + Perillic acid | cytosol | 1.2.1.3, 1.1.1.70 | QQQ90558_1 | -
rxn04726_c0: 1-hydroxymethylnaphthalene:NAD+ oxidoreductase | NAD + 1-Naphthalenemethanol <=> H+ + NADH + 1-Naphthaldehyde | cytosol | 1.1.1.1 | QQQ90558_1 | -
rxn04736_c0: (2-naphthyl)methanol:NAD+ oxidoreductase | NAD + (2-Naphthyl)methanol <=> H+ + NADH + 2-Naphthaldehyde | cytosol | 1.1.1.1 | QQQ90558_1 | -
rxn04908_c0: Trichloroethanol:NAD+ oxidoreductase | H+ + NADH + Chloral hydrate => H2O + NAD + Trichloroethanol | cytosol | 1.1.1.1 | QQQ90558_1 | -
rxn09975_c0: 1-octanal dehydrogenase (NAD+) | H2O + NAD + octanal <=> 2 H+ + NADH + octanoate | cytosol | 1.2.1.3, 1.1.1.70 | QQQ90558_1 | -
rxn19124_c0: fatty aldehyde dehydrogenase | H2O + NAD + 1-Octanal <=> 2 H+ + NADH + octanoate | cytosol | 1.2.1.3, 1.1.1.70 | QQQ90558_1 | -
rxn11809_c0: alcophosphamide:NAD+ oxidoreductase | H+ + NADH + Aldophosphamide <=> NAD + Alcophosphamide | cytosol | 1.1.1.1 | QQQ90558_1 | -
rxn11834_c0: 2-phenyl-1,3-propanediol monocarbamate:NAD+ oxidoreductase | NAD + 2-Phenyl-1,3-propanediol monocarbamate <=> H+ + NADH + 3-Carbamoyl-2-phenylpropionaldehyde | cytosol | 1.1.1.1 | QQQ90558_1 | -
rxn11838_c0: 4-hydroxy-5-phenyltetrahydro-1,3-oxazin-2-one:NAD+ oxidoreductase | NAD + 4-Hydroxy-5-phenyltetrahydro-1,3-oxazin-2-one <=> H+ + NADH + 5-Phenyl-1,3-oxazinane-2,4-dione | cytosol | 1.1.1.1 | QQQ90558_1 | -
rxn11875_c0: didemethylcitalopram:oxygen oxidoreductase(deaminating)(flavin-containing) | H2O + O2 + Didemethylcitalopram => NH3 + H2O2 + Citalopram aldehyde | cytosol | 1.4.3.4, 1.4.3.9 | QQQ90885_1 | -
rxn12038_c0: Citalopram:oxygen oxidoreductase(deaminating)(flavin-containing) | H2O + O2 + Citalopram => H2O2 + Citalopram aldehyde + (CH3)2NH | cytosol | 1.4.3.4, 1.4.3.9 | QQQ90885_1 | -
rxn12039_c0: Demethylcitalopram:oxygen oxidoreductase(deaminating)(flavin-containing) | H2O + O2 + Demethylcitalopram => H2O2 + Methanamine + Citalopram aldehyde | cytosol | 1.4.3.4, 1.4.3.9 | QQQ90885_1 | -
rxn14054_c0: trans-3-Chloro-2-propene-1-ol:NAD+ oxidoreductase | NAD + trans-3-Chloro-2-propene-1-ol <=> H+ + NADH + 3-Chloroallyl aldehyde | cytosol | 1.1.1.1 | QQQ90558_1 | -
rxn14089_c0: cis-3-Chloro-2-propene-1-ol:NAD+ oxidoreductase | NAD + cis-3-Chloro-2-propene-1-ol <=> H+ + NADH + cis-3-Chloroallyl aldehyde | cytosol | 1.1.1.1 | QQQ90558_1 | -
rxn33160_c0: 3-Butyn-1-al:NAD+ oxidoreductase | H2O + NAD + 3-Butyn-1-al <=> 2 H+ + NADH + 3-Butynoate | cytosol | 1.2.1.3, 1.1.1.70 | QQQ90558_1 | -

Genes: QQQ90558_1, QQQ89607_1, QQQ90282_1, QQQ90885_1